One subsystem of Dorea longicatena DSM 13814 (cgj-tang/MAMBO_MCMC_run), a genome-scale metabolic model of Dorea longicatena DSM 13814: 3 reactions and 5 genes.
The model file names no subsystems; reactions are grouped by the subsystem or pathway that their identifiers have in BiGG, VMH, KEGG or MetaCyc, so a group may be only a fragment of its pathway.

1. 2 dehydropantoate 2 reductase, EC 1.1.1.169
   2-Dehydropantoate + proton + Nicotinamide adenine dinucleotide phosphate - reduced ⇌ Nicotinamide adenine dinucleotide phosphate + (R)-Pantoate  (cytosol)
   Genes: 0000000.0.peg.1426 [g1] or (0000000.0.peg.2672 [g227] and 0000000.0.peg.95 [g228])

2. Phosphopantetheine adenylyltransferase (EC 2.7.7.3)
   ATP + proton + Pantetheine 4'-phosphate → Dephospho-CoA + Diphosphate  (cytosol)
   Genes: 0000000.0.peg.414 [g503]

3. (R)-4-Phosphopantothenate:L-cysteine ligase EC:6.3.2.5
   D-4'-Phosphopantothenate + CTP + L-cysteine → N-((R)-4-Phosphopantothenoyl)-L-cysteine + CMP + proton + Diphosphate  (cytosol)
   Genes: 0000000.0.peg.2755 [g482]

Genes: 0000000.0.peg.1426, 0000000.0.peg.2672, 0000000.0.peg.95, 0000000.0.peg.414, 0000000.0.peg.2755

Subsystem: COA SYNTHESIS